One subsystem of AGORA2 Bacillus cereus m1293, a genome-scale metabolic model of Bacillus cereus m1293, version 2.01: 18 reactions and 30 genes.

1. L-aspartate oxidase, EC 1.4.3.16
   L-aspartate + Water + O2 -> Hydrogen peroxide + Ammonium + Oxaloacetate  (cytosol)
   Genes: WP_001138559.1 or BCERE0001_RS20965

2. L-aspartate oxidase, EC 1.4.3.16
   L-aspartate + Fumarate -> proton + Iminoaspartate + Succinate  (cytosol)

3. quinolinate synthase, EC 4.1.99.-
   Dihydroxyacetone phosphate + Iminoaspartate -> 2 Water + hydrogenphosphate + quinolinate(2-)  (cytosol)
   Genes: 526973.3.246.peg

4. Nicotinate-Nucleotide Diphosphorylase (Carboxylating), EC 2.4.2.19
   2 proton + 5-Phospho-alpha-D-ribose 1-diphosphate + quinolinate(2-) -> Carbon dioxide + Nicotinate D-ribonucleotide + Diphosphate  (cytosol)
   Genes: 526973.3.247.peg

5. Nicotinate-Nucleotide Adenylyltransferase, EC 2.7.7.1, 2.7.7.18
   ATP + proton + Nicotinate D-ribonucleotide -> Deamino-NAD+ + Diphosphate  (cytosol)
   Genes: 526973.3.202.peg

6. NAD synthase (nh3), EC 6.3.1.5, 6.3.5.1
   ATP + Deamino-NAD+ + Ammonium -> AMP + proton + Nicotinamide adenine dinucleotide + Diphosphate  (cytosol)
   Genes: 526973.3.3457.peg

7. Nicotinate-nucleotide dimethylbenzimidazole phosphoribosyltransferase, EC 2.4.2.21
   5,6-Dimethylbenzimidazole + Nicotinate D-ribonucleotide -> N1-(5-Phospho-alpha-D-ribosyl)-5,6-dimethylbenzimidazole + proton + Nicotinate  (cytosol)

8. NAPRTase, EC 2.4.2.11
   proton + Nicotinate + 5-Phospho-alpha-D-ribose 1-diphosphate -> Nicotinate D-ribonucleotide + Diphosphate  (cytosol)
   Genes: WP_000222900.1 or BCERE0001_RS02735 or WP_000658369.1 or BCERE0001_RS22385

9. Nicotinate D-Ribonucleotide Phosphohydrolase, EC 3.1.3.-, 3.1.3.5
   Water + Nicotinate D-ribonucleotide -> Nicotinate D-ribonucleoside + hydrogenphosphate  (cytosol)
   Genes: BCERE0001_RS19310

10. nucleotide phosphatase, EC 2.4.2.1
   proton + Nicotinate + alpha-D-Ribose 1-phosphate <-> Nicotinate D-ribonucleoside + hydrogenphosphate  (cytosol)
   Genes: (BCERE0001_RS23810 or BCERE0001_RS19380 or BCERE0001_RS07315) or (WP_000110707.1 or WP_001078446.1)

11. Nicotinamide-D-Ribonucleotide Amidohydrolase, EC 3.5.1.42
   Water + NMN <-> Ammonium + Nicotinate D-ribonucleotide  (cytosol)
   Genes: BCERE0001_RS15390 or WP_000844681.1 or WP_000346258.1 or WP_000768702.1 or BCERE0001_RS14270 or BCERE0001_RS12355

12. L-aspartate oxidase, EC 1.4.3.16
   L-aspartate + O2 -> Hydrogen peroxide + proton + Iminoaspartate  (cytosol)
   Genes: 526973.3.248.peg

13. NAD Kinase, EC 2.7.1.23
   ATP + Nicotinamide adenine dinucleotide -> ADP + proton + Nicotinamide adenine dinucleotide phosphate  (cytosol)
   Genes: BCERE0001_RS05750

14. NAD kinase (dTTP), EC 2.7.1.23
   dTTP + Nicotinamide adenine dinucleotide -> dTDP + proton + Nicotinamide adenine dinucleotide phosphate  (cytosol)
   Genes: BCERE0001_RS05750

15. nicotinamide-nucleotide adenylyltransferase, EC 2.7.7.1, 2.7.7.18
   ATP + proton + NMN -> Nicotinamide adenine dinucleotide + Diphosphate  (cytosol)
   Genes: BCERE0001_RS20145 or BCERE0001_RS20740

16. NMN phosphatase, EC 3.1.3.2
   ADP + proton + NMN -> ATP + N-Ribosylnicotinamide  (cytosol)
   Genes: BCERE0001_RS09655 or BCERE0001_RS17320

17. Purine-Nucleoside Phosphorylase, EC 2.4.2.-, 2.4.2.1
   hydrogenphosphate + N-Ribosylnicotinamide <-> proton + Nicotinamide + alpha-D-Ribose 1-phosphate  (cytosol)
   Genes: (BCERE0001_RS07315 or BCERE0001_RS23810 or BCERE0001_RS19380) or BCERE0001_RS19380 or (WP_001078446.1 or WP_000110707.1)

18. nicotinamidase, EC 3.5.1.19
   Water + Nicotinamide -> Nicotinate + Ammonium  (cytosol)
   Genes: BCERE0001_RS11405 or BCERE0001_RS00055

Subsystem: NAD metabolism